UDP-N-acetyl-alpha-D-mannosaminouronate biosynthesis in an organism or community that the file does not name
Subsystem of BL7 (wtscott31/megasphaera-mjr8396c-gem), a genome-scale metabolic model of an organism or community that the file does not name. It holds 3 reactions and 1 gene.

- H2O + UDP-N-acetylglucosamine -> UDP + N-Acetyl-D-mannosamine in the cytosol. UDP-N-acetyl-D-glucosamine 2-epimerase (EC 5.1.3.14), encoded by APHX01000006_1_10. KEGG R00414; MetaNetX MNXR105025.
- UDP-N-acetylglucosamine <-> UDP-N-acetyl-D-mannosamine in the cytosol. UDP-N-acetyl-D-glucosamine 2-epimerase (EC 5.1.3.14), encoded by APHX01000006_1_10. MetaNetX MNXR105024.
- H2O + UDP-N-acetyl-D-mannosamine -> UDP + N-Acetyl-D-mannosamine in the cytosol. N-acetyl-D-mannosamine N-acetylmannosaminohydrolase (EC 5.1.3.14), encoded by APHX01000006_1_10. MetaNetX MNXR107680.